One subsystem of pcSecKmarx_NG (edkerk/pcSecYeastSpecies), a genome-scale metabolic model of an organism or community that the file does not name: 21501 reactions and 269 genes (part 18 of 104).
The model file names no subsystems; reactions are grouped by the subsystem or pathway that their identifiers have in BiGG, VMH, KEGG or MetaCyc, so a group may be only a fragment of its pathway.

reaction | equation | compartment | EC | gene rule | PMID
HOMO B4GALT1 DSB OG M1 M9 ERAD2A sec Pdi1p complex | 4 glutathione [endoplasmic reticulum] + HOMO_B4GALT1_DSB_OG_M1_M9_misf [endoplasmic reticulum] -> 4 H+[endoplasmic reticulum] + 2 glutathione disulfide [endoplasmic reticulum] + HOMO_B4GALT1_DSB_OG_M1_M9_misf_G1 [endoplasmic reticulum] | several | - | - | -
HOMO_B4GALT1_DSB_OG_M1_M9_ER demanosylation_s_ERAD3A_sec_Mns1p_complex | H2O[endoplasmic reticulum] + HOMO_B4GALT1_DSB_OG_M1_M9_misf_G1 [endoplasmic reticulum] -> D-mannose [endoplasmic reticulum] + HOMO_B4GALT1_DSB_OG_M1_M9_misf_G2 [endoplasmic reticulum] | several | - | - | -
HOMO_B4GALT1_DSB_OG_M1_M9_ERNG_FL_NG_Htm1p_Pdi1P complex ER demanosylation | H2O[endoplasmic reticulum] + HOMO_B4GALT1_DSB_OG_M1_M9_misf_G2 [endoplasmic reticulum] -> D-mannose [endoplasmic reticulum] + HOMO_B4GALT1_DSB_OG_M1_M9_misf_G3 [endoplasmic reticulum] | several | - | - | -
HOMO B4GALT1 DSB OG M1 M9 cycle accumulation sec pdi1p ero1p complex | 20 oxygen[endoplasmic reticulum] + 40 glutathione [endoplasmic reticulum] + HOMO_B4GALT1_DSB_OG_M1_M9_misf [endoplasmic reticulum] -> 20 glutathione disulfide [endoplasmic reticulum] + 20 hydrogen peroxide [endoplasmic reticulum] + HOMO_B4GALT1_DSB_OG_M1_M9_misf2 [endoplasmic reticulum] | several | - | - | -
HOMO B4GALT1 DSB OG M1 M9 cycle accumulation sec acc kar2p complex | 100 H2O[endoplasmic reticulum] + 100 ATP [endoplasmic reticulum] + HOMO_B4GALT1_DSB_OG_M1_M9_misf2 [endoplasmic reticulum] -> 100 H+[endoplasmic reticulum] + 100 phosphate [endoplasmic reticulum] + 100 ADP [endoplasmic reticulum] + HOMO_B4GALT1_DSB_OG_M1_M9_misfolding_acc [endoplasmic reticulum] | several | - | - | -
HOMO MGAT1 DSB ERAD2A sec Pdi1p complex | 4 glutathione [endoplasmic reticulum] + HOMO_MGAT1_DSB_misf [endoplasmic reticulum] -> 4 H+[endoplasmic reticulum] + 2 glutathione disulfide [endoplasmic reticulum] + HOMO_MGAT1_DSB_misf_G1 [endoplasmic reticulum] | several | - | - | -
HOMO MGAT1 DSB cycle accumulation sec pdi1p ero1p complex | 20 oxygen[endoplasmic reticulum] + 40 glutathione [endoplasmic reticulum] + HOMO_MGAT1_DSB_misf [endoplasmic reticulum] -> 20 glutathione disulfide [endoplasmic reticulum] + 20 hydrogen peroxide [endoplasmic reticulum] + HOMO_MGAT1_DSB_misf2 [endoplasmic reticulum] | several | - | - | -
HOMO MGAT1 DSB cycle accumulation sec acc kar2p complex | 110 H2O[endoplasmic reticulum] + 110 ATP [endoplasmic reticulum] + HOMO_MGAT1_DSB_misf2 [endoplasmic reticulum] -> 110 H+[endoplasmic reticulum] + 110 phosphate [endoplasmic reticulum] + 110 ADP [endoplasmic reticulum] + HOMO_MGAT1_DSB_misfolding_acc [endoplasmic reticulum] | several | - | - | -
HOMO Mgat2 DSB M9 ERAD2A sec Pdi1p complex | 10 glutathione [endoplasmic reticulum] + HOMO_Mgat2_DSB_M9_misf [endoplasmic reticulum] -> 10 H+[endoplasmic reticulum] + 5 glutathione disulfide [endoplasmic reticulum] + HOMO_Mgat2_DSB_M9_misf_G1 [endoplasmic reticulum] | several | - | - | -
HOMO_Mgat2_DSB_M9_ER demanosylation_s_ERAD3A_sec_Mns1p_complex | 2 H2O[endoplasmic reticulum] + HOMO_Mgat2_DSB_M9_misf_G1 [endoplasmic reticulum] -> 2 D-mannose [endoplasmic reticulum] + HOMO_Mgat2_DSB_M9_misf_G2 [endoplasmic reticulum] | several | - | - | -
HOMO_Mgat2_DSB_M9_ERNG_FL_NG_Htm1p_Pdi1P complex ER demanosylation | 2 H2O[endoplasmic reticulum] + HOMO_Mgat2_DSB_M9_misf_G2 [endoplasmic reticulum] -> 2 D-mannose [endoplasmic reticulum] + HOMO_Mgat2_DSB_M9_misf_G3 [endoplasmic reticulum] | several | - | - | -
HOMO Mgat2 DSB M9 cycle accumulation sec pdi1p ero1p complex | 50 oxygen[endoplasmic reticulum] + 100 glutathione [endoplasmic reticulum] + HOMO_Mgat2_DSB_M9_misf [endoplasmic reticulum] -> 50 glutathione disulfide [endoplasmic reticulum] + 50 hydrogen peroxide [endoplasmic reticulum] + HOMO_Mgat2_DSB_M9_misf2 [endoplasmic reticulum] | several | - | - | -
HOMO Mgat2 DSB M9 cycle accumulation sec acc kar2p complex | 110 H2O[endoplasmic reticulum] + 110 ATP [endoplasmic reticulum] + HOMO_Mgat2_DSB_M9_misf2 [endoplasmic reticulum] -> 110 H+[endoplasmic reticulum] + 110 phosphate [endoplasmic reticulum] + 110 ADP [endoplasmic reticulum] + HOMO_Mgat2_DSB_M9_misfolding_acc [endoplasmic reticulum] | several | - | - | -
HOMO ST3GAL3 DSB M9 ERAD2A sec Pdi1p complex | 2 glutathione [endoplasmic reticulum] + HOMO_ST3GAL3_DSB_M9_misf [endoplasmic reticulum] -> 2 H+[endoplasmic reticulum] + glutathione disulfide [endoplasmic reticulum] + HOMO_ST3GAL3_DSB_M9_misf_G1 [endoplasmic reticulum] | several | - | - | -
HOMO_ST3GAL3_DSB_M9_ER demanosylation_s_ERAD3A_sec_Mns1p_complex | 2 H2O[endoplasmic reticulum] + HOMO_ST3GAL3_DSB_M9_misf_G1 [endoplasmic reticulum] -> 2 D-mannose [endoplasmic reticulum] + HOMO_ST3GAL3_DSB_M9_misf_G2 [endoplasmic reticulum] | several | - | - | -
HOMO_ST3GAL3_DSB_M9_ERNG_FL_NG_Htm1p_Pdi1P complex ER demanosylation | 2 H2O[endoplasmic reticulum] + HOMO_ST3GAL3_DSB_M9_misf_G2 [endoplasmic reticulum] -> 2 D-mannose [endoplasmic reticulum] + HOMO_ST3GAL3_DSB_M9_misf_G3 [endoplasmic reticulum] | several | - | - | -
HOMO ST3GAL3 DSB M9 cycle accumulation sec pdi1p ero1p complex | 10 oxygen[endoplasmic reticulum] + 20 glutathione [endoplasmic reticulum] + HOMO_ST3GAL3_DSB_M9_misf [endoplasmic reticulum] -> 10 glutathione disulfide [endoplasmic reticulum] + 10 hydrogen peroxide [endoplasmic reticulum] + HOMO_ST3GAL3_DSB_M9_misf2 [endoplasmic reticulum] | several | - | - | -
HOMO ST3GAL3 DSB M9 cycle accumulation sec acc kar2p complex | 90 H2O[endoplasmic reticulum] + 90 ATP [endoplasmic reticulum] + HOMO_ST3GAL3_DSB_M9_misf2 [endoplasmic reticulum] -> 90 H+[endoplasmic reticulum] + 90 phosphate [endoplasmic reticulum] + 90 ADP [endoplasmic reticulum] + HOMO_ST3GAL3_DSB_M9_misfolding_acc [endoplasmic reticulum] | several | - | - | -
KLMA 10049 DSB M9 ERAD2A sec Pdi1p complex | 2 glutathione [endoplasmic reticulum] + KLMA_10049_DSB_M9_misf [endoplasmic reticulum] -> 2 H+[endoplasmic reticulum] + glutathione disulfide [endoplasmic reticulum] + KLMA_10049_DSB_M9_misf_G1 [endoplasmic reticulum] | several | - | - | -
KLMA_10049_DSB_M9_ER demanosylation_s_ERAD3A_sec_Mns1p_complex | H2O[endoplasmic reticulum] + KLMA_10049_DSB_M9_misf_G1 [endoplasmic reticulum] -> D-mannose [endoplasmic reticulum] + KLMA_10049_DSB_M9_misf_G2 [endoplasmic reticulum] | several | - | - | -
KLMA_10049_DSB_M9_ERNG_FL_NG_Htm1p_Pdi1P complex ER demanosylation | H2O[endoplasmic reticulum] + KLMA_10049_DSB_M9_misf_G2 [endoplasmic reticulum] -> D-mannose [endoplasmic reticulum] + KLMA_10049_DSB_M9_misf_G3 [endoplasmic reticulum] | several | - | - | -
KLMA 10049 DSB M9 cycle accumulation sec pdi1p ero1p complex | 10 oxygen[endoplasmic reticulum] + 20 glutathione [endoplasmic reticulum] + KLMA_10049_DSB_M9_misf [endoplasmic reticulum] -> 10 glutathione disulfide [endoplasmic reticulum] + 10 hydrogen peroxide [endoplasmic reticulum] + KLMA_10049_DSB_M9_misf2 [endoplasmic reticulum] | several | - | - | -
KLMA 10049 DSB M9 cycle accumulation sec acc kar2p complex | 130 H2O[endoplasmic reticulum] + 130 ATP [endoplasmic reticulum] + KLMA_10049_DSB_M9_misf2 [endoplasmic reticulum] -> 130 H+[endoplasmic reticulum] + 130 phosphate [endoplasmic reticulum] + 130 ADP [endoplasmic reticulum] + KLMA_10049_DSB_M9_misfolding_acc [endoplasmic reticulum] | several | - | - | -
KLMA 20667 DSB M9 ERAD2A sec Pdi1p complex | 2 glutathione [endoplasmic reticulum] + KLMA_20667_DSB_M9_misf [endoplasmic reticulum] -> 2 H+[endoplasmic reticulum] + glutathione disulfide [endoplasmic reticulum] + KLMA_20667_DSB_M9_misf_G1 [endoplasmic reticulum] | several | - | - | -
KLMA_20667_DSB_M9_ER demanosylation_s_ERAD3A_sec_Mns1p_complex | 5 H2O[endoplasmic reticulum] + KLMA_20667_DSB_M9_misf_G1 [endoplasmic reticulum] -> 5 D-mannose [endoplasmic reticulum] + KLMA_20667_DSB_M9_misf_G2 [endoplasmic reticulum] | several | - | - | -
KLMA_20667_DSB_M9_ERNG_FL_NG_Htm1p_Pdi1P complex ER demanosylation | 5 H2O[endoplasmic reticulum] + KLMA_20667_DSB_M9_misf_G2 [endoplasmic reticulum] -> 5 D-mannose [endoplasmic reticulum] + KLMA_20667_DSB_M9_misf_G3 [endoplasmic reticulum] | several | - | - | -
KLMA 20667 DSB M9 cycle accumulation sec pdi1p ero1p complex | 10 oxygen[endoplasmic reticulum] + 20 glutathione [endoplasmic reticulum] + KLMA_20667_DSB_M9_misf [endoplasmic reticulum] -> 10 glutathione disulfide [endoplasmic reticulum] + 10 hydrogen peroxide [endoplasmic reticulum] + KLMA_20667_DSB_M9_misf2 [endoplasmic reticulum] | several | - | - | -
KLMA 20667 DSB M9 cycle accumulation sec acc kar2p complex | 140 H2O[endoplasmic reticulum] + 140 ATP [endoplasmic reticulum] + KLMA_20667_DSB_M9_misf2 [endoplasmic reticulum] -> 140 H+[endoplasmic reticulum] + 140 phosphate [endoplasmic reticulum] + 140 ADP [endoplasmic reticulum] + KLMA_20667_DSB_M9_misfolding_acc [endoplasmic reticulum] | several | - | - | -
KLMA 70117 DSB ERAD2A sec Pdi1p complex | 4 glutathione [endoplasmic reticulum] + KLMA_70117_DSB_misf [endoplasmic reticulum] -> 4 H+[endoplasmic reticulum] + 2 glutathione disulfide [endoplasmic reticulum] + KLMA_70117_DSB_misf_G1 [endoplasmic reticulum] | several | - | - | -
KLMA 70117 DSB cycle accumulation sec pdi1p ero1p complex | 20 oxygen[endoplasmic reticulum] + 40 glutathione [endoplasmic reticulum] + KLMA_70117_DSB_misf [endoplasmic reticulum] -> 20 glutathione disulfide [endoplasmic reticulum] + 20 hydrogen peroxide [endoplasmic reticulum] + KLMA_70117_DSB_misf2 [endoplasmic reticulum] | several | - | - | -
KLMA 70117 DSB cycle accumulation sec acc kar2p complex | 50 H2O[endoplasmic reticulum] + 50 ATP [endoplasmic reticulum] + KLMA_70117_DSB_misf2 [endoplasmic reticulum] -> 50 H+[endoplasmic reticulum] + 50 phosphate [endoplasmic reticulum] + 50 ADP [endoplasmic reticulum] + KLMA_70117_DSB_misfolding_acc [endoplasmic reticulum] | several | - | - | -
KLMA 70367 DSB OG M1 M9 ERAD2A sec Pdi1p complex | 6 glutathione [endoplasmic reticulum] + KLMA_70367_DSB_OG_M1_M9_misf [endoplasmic reticulum] -> 6 H+[endoplasmic reticulum] + 3 glutathione disulfide [endoplasmic reticulum] + KLMA_70367_DSB_OG_M1_M9_misf_G1 [endoplasmic reticulum] | several | - | - | -
KLMA_70367_DSB_OG_M1_M9_ER demanosylation_s_ERAD3A_sec_Mns1p_complex | 4 H2O[endoplasmic reticulum] + KLMA_70367_DSB_OG_M1_M9_misf_G1 [endoplasmic reticulum] -> 4 D-mannose [endoplasmic reticulum] + KLMA_70367_DSB_OG_M1_M9_misf_G2 [endoplasmic reticulum] | several | - | - | -
KLMA_70367_DSB_OG_M1_M9_ERNG_FL_NG_Htm1p_Pdi1P complex ER demanosylation | 4 H2O[endoplasmic reticulum] + KLMA_70367_DSB_OG_M1_M9_misf_G2 [endoplasmic reticulum] -> 4 D-mannose [endoplasmic reticulum] + KLMA_70367_DSB_OG_M1_M9_misf_G3 [endoplasmic reticulum] | several | - | - | -
KLMA 70367 DSB OG M1 M9 cycle accumulation sec pdi1p ero1p complex | 30 oxygen[endoplasmic reticulum] + 60 glutathione [endoplasmic reticulum] + KLMA_70367_DSB_OG_M1_M9_misf [endoplasmic reticulum] -> 30 glutathione disulfide [endoplasmic reticulum] + 30 hydrogen peroxide [endoplasmic reticulum] + KLMA_70367_DSB_OG_M1_M9_misf2 [endoplasmic reticulum] | several | - | - | -
KLMA 70367 DSB OG M1 M9 cycle accumulation sec acc kar2p complex | 110 H2O[endoplasmic reticulum] + 110 ATP [endoplasmic reticulum] + KLMA_70367_DSB_OG_M1_M9_misf2 [endoplasmic reticulum] -> 110 H+[endoplasmic reticulum] + 110 phosphate [endoplasmic reticulum] + 110 ADP [endoplasmic reticulum] + KLMA_70367_DSB_OG_M1_M9_misfolding_acc [endoplasmic reticulum] | several | - | - | -
dummyER DSB GPI G6 OG M1 M9 ERAD2A sec Pdi1p complex | 0.0420169 glutathione [endoplasmic reticulum] + dummyER_DSB_GPI_G6_OG_M1_M9_misf [endoplasmic reticulum] -> 0.0420169 H+[endoplasmic reticulum] + 0.0210085 glutathione disulfide [endoplasmic reticulum] + dummyER_DSB_GPI_G6_OG_M1_M9_misf_G1 [endoplasmic reticulum] | several | - | - | -
dummyER_DSB_GPI_G6_OG_M1_M9_ER demanosylation_s_ERAD3A_sec_Mns1p_complex | 0.332242 H2O[endoplasmic reticulum] + dummyER_DSB_GPI_G6_OG_M1_M9_misf_G1 [endoplasmic reticulum] -> 0.332242 D-mannose [endoplasmic reticulum] + dummyER_DSB_GPI_G6_OG_M1_M9_misf_G2 [endoplasmic reticulum] | several | - | - | -
dummyER_DSB_GPI_G6_OG_M1_M9_ERNG_FL_NG_Htm1p_Pdi1P complex ER demanosylation | 0.332242 H2O[endoplasmic reticulum] + dummyER_DSB_GPI_G6_OG_M1_M9_misf_G2 [endoplasmic reticulum] -> 0.332242 D-mannose [endoplasmic reticulum] + dummyER_DSB_GPI_G6_OG_M1_M9_misf_G3 [endoplasmic reticulum] | several | - | - | -
dummyER DSB GPI G6 OG M1 M9 GPImisfoldII | 0.0394251 H2O[endoplasmic reticulum] + dummyER_DSB_GPI_G6_OG_M1_M9_misf_G3 [endoplasmic reticulum] -> 0.0394251 6-O-2-O-alpha-D-mannosyl-(1-2)-{alpha-D-mannosyl-2-O-((2-aminoethyl)phosphoryl)-(1-2)-alpha-D-mannosyl-(1-6)-2-O-((2-aminoethyl)phosphoryl)-alpha-D-mannosyl-(1-4)-alpha-D-glucosaminyl}-O-inositol-P-ceramide C (C26) [endoplasmic reticulum] + dummyER_DSB_GPI_G6_OG_M1_M9_misf_G4 [endoplasmic reticulum] | several | - | - | -
dummyER DSB GPI G6 OG M1 M9 cycle accumulation sec pdi1p ero1p complex | 0.210085 oxygen[endoplasmic reticulum] + 0.420169 glutathione [endoplasmic reticulum] + dummyER_DSB_GPI_G6_OG_M1_M9_misf [endoplasmic reticulum] -> 0.210085 glutathione disulfide [endoplasmic reticulum] + 0.210085 hydrogen peroxide [endoplasmic reticulum] + dummyER_DSB_GPI_G6_OG_M1_M9_misf2 [endoplasmic reticulum] | several | - | - | -
active diffusion: glutathione [m]=>[c] | H2O [mitochondrion] + ATP [mitochondrion] + glutathione [mitochondrion] -> H+ [mitochondrion] + ADP [mitochondrion] + phosphate [mitochondrion] + glutathione [cytoplasm] | several | - | KLMA_10089 | -
active diffusion: glutathione [m]=>[c] | H2O [mitochondrion] + ATP [mitochondrion] + glutathione [mitochondrion] -> H+ [mitochondrion] + ADP [mitochondrion] + phosphate [mitochondrion] + glutathione [cytoplasm] | several | - | KLMA_80021 | -
active diffusion: glutathione [m]=>[c] | H2O [mitochondrion] + ATP [mitochondrion] + glutathione [mitochondrion] -> H+ [mitochondrion] + ADP [mitochondrion] + phosphate [mitochondrion] + glutathione [cytoplasm] | several | - | KLMA_30034 | -
active diffusion: hexadec-2-enoyl-CoA [m]=>[c] | H2O [mitochondrion] + ATP [mitochondrion] + hexadec-2-enoyl-CoA [cytoplasm] -> H+ [mitochondrion] + ADP [mitochondrion] + phosphate [mitochondrion] + hexadec-2-enoyl-CoA [mitochondrion] | several | - | KLMA_20193 | -
active diffusion: lanosterol [c]=>[e] | ATP [cytoplasm] + H2O [cytoplasm] + lanosterol [cytoplasm] -> H+ [cytoplasm] + ADP [cytoplasm] + phosphate [cytoplasm] + lanosterol [extracellular] | several | - | KLMA_20644 | -
active diffusion: lanosterol [c]=>[e] | ATP [cytoplasm] + H2O [cytoplasm] + lanosterol [cytoplasm] -> H+ [cytoplasm] + ADP [cytoplasm] + phosphate [cytoplasm] + lanosterol [extracellular] | several | - | KLMA_50118 | -
active diffusion: lanosterol [c]=>[e] | ATP [cytoplasm] + H2O [cytoplasm] + lanosterol [cytoplasm] -> H+ [cytoplasm] + ADP [cytoplasm] + phosphate [cytoplasm] + lanosterol [extracellular] | several | - | KLMA_70191 | -
active diffusion: lanosterol [c]=>[e] | ATP [cytoplasm] + H2O [cytoplasm] + lanosterol [cytoplasm] -> H+ [cytoplasm] + ADP [cytoplasm] + phosphate [cytoplasm] + lanosterol [extracellular] | several | - | KLMA_10710 | -
active diffusion: lanosterol [c]=>[e] | ATP [cytoplasm] + H2O [cytoplasm] + lanosterol [cytoplasm] -> H+ [cytoplasm] + ADP [cytoplasm] + phosphate [cytoplasm] + lanosterol [extracellular] | several | - | KLMA_50290 | -
active diffusion: myristoyl-CoA [m]=>[c] | H2O [mitochondrion] + ATP [mitochondrion] + myristoyl-CoA [cytoplasm] -> H+ [mitochondrion] + ADP [mitochondrion] + phosphate [mitochondrion] + myristoyl-CoA [mitochondrion] | several | - | KLMA_20193 | -
active diffusion: palmitoyl-CoA [m]=>[c] | H2O [mitochondrion] + ATP [mitochondrion] + palmitoyl-CoA [cytoplasm] -> H+ [mitochondrion] + ADP [mitochondrion] + phosphate [mitochondrion] + palmitoyl-CoA [mitochondrion] | several | - | KLMA_20193 | -
active diffusion: riboflavin [e]=>[c] | ATP [cytoplasm] + H2O [cytoplasm] + riboflavin [extracellular] -> H+ [cytoplasm] + ADP [cytoplasm] + phosphate [cytoplasm] + riboflavin [cytoplasm] | several | - | KLMA_10655 | -
active diffusion: riboflavin [e]=>[c] | ATP [cytoplasm] + H2O [cytoplasm] + riboflavin [extracellular] -> H+ [cytoplasm] + ADP [cytoplasm] + phosphate [cytoplasm] + riboflavin [cytoplasm] | several | - | KLMA_40244 | -
active diffusion: riboflavin [e]=>[c] | ATP [cytoplasm] + H2O [cytoplasm] + riboflavin [extracellular] -> H+ [cytoplasm] + ADP [cytoplasm] + phosphate [cytoplasm] + riboflavin [cytoplasm] | several | - | KLMA_40245 | -
active diffusion: riboflavin [e]=>[c] | ATP [cytoplasm] + H2O [cytoplasm] + riboflavin [extracellular] -> H+ [cytoplasm] + ADP [cytoplasm] + phosphate [cytoplasm] + riboflavin [cytoplasm] | several | - | KLMA_10653 | -
active diffusion: TDP [m]=>[c] | TDP [mitochondrion] + H2O [mitochondrion] + ATP [mitochondrion] -> TDP [cytoplasm] + H+ [mitochondrion] + ADP [mitochondrion] + phosphate [mitochondrion] | several | - | KLMA_10089 | -
active diffusion: TDP [m]=>[c] | TDP [mitochondrion] + H2O [mitochondrion] + ATP [mitochondrion] -> TDP [cytoplasm] + H+ [mitochondrion] + ADP [mitochondrion] + phosphate [mitochondrion] | several | - | KLMA_80021 | -
active diffusion: TDP [m]=>[c] | TDP [mitochondrion] + H2O [mitochondrion] + ATP [mitochondrion] -> TDP [cytoplasm] + H+ [mitochondrion] + ADP [mitochondrion] + phosphate [mitochondrion] | several | - | KLMA_30034 | -
active diffusion: trans-tetradec-2-enoyl-CoA [m]=>[c] | H2O [mitochondrion] + ATP [mitochondrion] + trans-tetradec-2-enoyl-CoA [cytoplasm] -> H+ [mitochondrion] + ADP [mitochondrion] + phosphate [mitochondrion] + trans-tetradec-2-enoyl-CoA [mitochondrion] | several | - | KLMA_20193 | -
active diffusion: vitamin D3 [c]=>[e] | ATP [cytoplasm] + H2O [cytoplasm] + vitamin D3 [cytoplasm] -> H+ [cytoplasm] + ADP [cytoplasm] + phosphate [cytoplasm] + vitamin D3 [extracellular] | several | - | KLMA_20644 | -
active diffusion: vitamin D3 [c]=>[e] | ATP [cytoplasm] + H2O [cytoplasm] + vitamin D3 [cytoplasm] -> H+ [cytoplasm] + ADP [cytoplasm] + phosphate [cytoplasm] + vitamin D3 [extracellular] | several | - | KLMA_50118 | -
active diffusion: vitamin D3 [c]=>[e] | ATP [cytoplasm] + H2O [cytoplasm] + vitamin D3 [cytoplasm] -> H+ [cytoplasm] + ADP [cytoplasm] + phosphate [cytoplasm] + vitamin D3 [extracellular] | several | - | KLMA_70191 | -
active diffusion: vitamin D3 [c]=>[e] | ATP [cytoplasm] + H2O [cytoplasm] + vitamin D3 [cytoplasm] -> H+ [cytoplasm] + ADP [cytoplasm] + phosphate [cytoplasm] + vitamin D3 [extracellular] | several | - | KLMA_10710 | -
active diffusion: vitamin D3 [c]=>[e] | ATP [cytoplasm] + H2O [cytoplasm] + vitamin D3 [cytoplasm] -> H+ [cytoplasm] + ADP [cytoplasm] + phosphate [cytoplasm] + vitamin D3 [extracellular] | several | - | KLMA_50290 | -
symport: 5-aminolevulinate, H+ [e]=>[c] | H+ [extracellular] + 5-aminolevulinate [extracellular] -> H+ [cytoplasm] + 5-aminolevulinate [cytoplasm] | several | - | KLMA_50040 | -
diffusion: 5-aminolevulinate[c]<=>[m] | 5-aminolevulinate [cytoplasm] <-> 5-aminolevulinate [mitochondrion] | several | - | - | -
symport: 5-aminolevulinate, H+ [e]=>[c] | H+ [extracellular] + 5-aminolevulinate [extracellular] -> H+ [cytoplasm] + 5-aminolevulinate [cytoplasm] | several | - | KLMA_20833 | -
symport: 5-aminolevulinate, H+ [e]=>[c] | H+ [extracellular] + 5-aminolevulinate [extracellular] -> H+ [cytoplasm] + 5-aminolevulinate [cytoplasm] | several | - | KLMA_50637 | -
symport: 5-aminolevulinate, H+ [e]=>[c] | H+ [extracellular] + 5-aminolevulinate [extracellular] -> H+ [cytoplasm] + 5-aminolevulinate [cytoplasm] | several | - | KLMA_10106 | -
symport: 5-aminolevulinate, H+ [e]=>[c] | H+ [extracellular] + 5-aminolevulinate [extracellular] -> H+ [cytoplasm] + 5-aminolevulinate [cytoplasm] | several | - | KLMA_60074 | -
symport: 5-aminolevulinate, H+ [e]=>[c] | H+ [extracellular] + 5-aminolevulinate [extracellular] -> H+ [cytoplasm] + 5-aminolevulinate [cytoplasm] | several | - | KLMA_10394 | -
symport: 5-aminolevulinate, H+ [e]=>[c] | H+ [extracellular] + 5-aminolevulinate [extracellular] -> H+ [cytoplasm] + 5-aminolevulinate [cytoplasm] | several | - | KLMA_10071 | -
symport: 5-aminolevulinate, H+ [e]=>[c] | H+ [extracellular] + 5-aminolevulinate [extracellular] -> H+ [cytoplasm] + 5-aminolevulinate [cytoplasm] | several | - | KLMA_80054 | -
symport: 5-aminolevulinate, H+ [e]=>[c] | H+ [extracellular] + 5-aminolevulinate [extracellular] -> H+ [cytoplasm] + 5-aminolevulinate [cytoplasm] | several | - | KLMA_30509 | -
symport: 5-aminolevulinate, H+ [e]=>[c] | H+ [extracellular] + 5-aminolevulinate [extracellular] -> H+ [cytoplasm] + 5-aminolevulinate [cytoplasm] | several | - | KLMA_10107 | -
symport: 5-aminolevulinate, H+ [e]=>[c] | H+ [extracellular] + 5-aminolevulinate [extracellular] -> H+ [cytoplasm] + 5-aminolevulinate [cytoplasm] | several | - | KLMA_30073 | -
symport: 5-aminolevulinate, H+ [e]=>[c] | H+ [extracellular] + 5-aminolevulinate [extracellular] -> H+ [cytoplasm] + 5-aminolevulinate [cytoplasm] | several | - | KLMA_70214 | -
symport: 5-aminolevulinate, H+ [e]=>[c] | H+ [extracellular] + 5-aminolevulinate [extracellular] -> H+ [cytoplasm] + 5-aminolevulinate [cytoplasm] | several | - | KLMA_30017 | -
symport: 5-aminolevulinate, H+ [e]=>[c] | H+ [extracellular] + 5-aminolevulinate [extracellular] -> H+ [cytoplasm] + 5-aminolevulinate [cytoplasm] | several | - | KLMA_60221 | -
symport: 5-aminolevulinate, H+ [e]=>[c] | H+ [extracellular] + 5-aminolevulinate [extracellular] -> H+ [cytoplasm] + 5-aminolevulinate [cytoplasm] | several | - | KLMA_50232 | -
symport: 5-aminolevulinate, H+ [e]=>[c] | H+ [extracellular] + 5-aminolevulinate [extracellular] -> H+ [cytoplasm] + 5-aminolevulinate [cytoplasm] | several | - | KLMA_30352 | -
symport: 5-aminolevulinate, H+ [e]=>[c] | H+ [extracellular] + 5-aminolevulinate [extracellular] -> H+ [cytoplasm] + 5-aminolevulinate [cytoplasm] | several | - | KLMA_50507 | -
symport: 5-aminolevulinate, H+ [e]=>[c] | H+ [extracellular] + 5-aminolevulinate [extracellular] -> H+ [cytoplasm] + 5-aminolevulinate [cytoplasm] | several | - | KLMA_10532 | -
symport: 5-aminolevulinate, H+ [e]=>[c] | H+ [extracellular] + 5-aminolevulinate [extracellular] -> H+ [cytoplasm] + 5-aminolevulinate [cytoplasm] | several | - | KLMA_10386 | -
symport: 5-aminolevulinate, H+ [e]=>[c] | H+ [extracellular] + 5-aminolevulinate [extracellular] -> H+ [cytoplasm] + 5-aminolevulinate [cytoplasm] | several | - | KLMA_70384 | -
symport: 5-aminolevulinate, H+ [e]=>[c] | H+ [extracellular] + 5-aminolevulinate [extracellular] -> H+ [cytoplasm] + 5-aminolevulinate [cytoplasm] | several | - | KLMA_80006 | -
symport: 5-aminolevulinate, H+ [e]=>[c] | H+ [extracellular] + 5-aminolevulinate [extracellular] -> H+ [cytoplasm] + 5-aminolevulinate [cytoplasm] | several | - | KLMA_80007 | -
symport: 5-aminolevulinate, H+ [e]=>[c] | H+ [extracellular] + 5-aminolevulinate [extracellular] -> H+ [cytoplasm] + 5-aminolevulinate [cytoplasm] | several | - | KLMA_10102 | -
symport: 5-aminolevulinate, H+ [e]=>[c] | H+ [extracellular] + 5-aminolevulinate [extracellular] -> H+ [cytoplasm] + 5-aminolevulinate [cytoplasm] | several | - | KLMA_70424 | -
symport: 5-aminolevulinate, H+ [e]=>[c] | H+ [extracellular] + 5-aminolevulinate [extracellular] -> H+ [cytoplasm] + 5-aminolevulinate [cytoplasm] | several | - | KLMA_80233 | -
symport: 5-aminolevulinate, H+ [e]=>[c] | H+ [extracellular] + 5-aminolevulinate [extracellular] -> H+ [cytoplasm] + 5-aminolevulinate [cytoplasm] | several | - | KLMA_70152 | -
symport: 5-aminolevulinate, H+ [e]=>[c] | H+ [extracellular] + 5-aminolevulinate [extracellular] -> H+ [cytoplasm] + 5-aminolevulinate [cytoplasm] | several | - | KLMA_80122 | -
symport: 5-aminolevulinate, H+ [e]=>[c] | H+ [extracellular] + 5-aminolevulinate [extracellular] -> H+ [cytoplasm] + 5-aminolevulinate [cytoplasm] | several | - | KLMA_40123 | -
symport: 5-aminolevulinate, H+ [e]=>[c] | H+ [extracellular] + 5-aminolevulinate [extracellular] -> H+ [cytoplasm] + 5-aminolevulinate [cytoplasm] | several | - | KLMA_10005 | -
symport: adenine, H+ [e]=>[c] | H+ [extracellular] + adenine [extracellular] -> H+ [cytoplasm] + adenine [cytoplasm] | several | - | KLMA_10836 | -
symport: adenine, H+ [e]=>[c] | H+ [extracellular] + adenine [extracellular] -> H+ [cytoplasm] + adenine [cytoplasm] | several | - | KLMA_70007 | -
symport: adenine, H+ [e]=>[c] | H+ [extracellular] + adenine [extracellular] -> H+ [cytoplasm] + adenine [cytoplasm] | several | - | KLMA_70186 | -
symport: adenine, H+ [e]=>[c] | H+ [extracellular] + adenine [extracellular] -> H+ [cytoplasm] + adenine [cytoplasm] | several | - | KLMA_70462 | -
symport: adenine, H+ [e]=>[c] | H+ [extracellular] + adenine [extracellular] -> H+ [cytoplasm] + adenine [cytoplasm] | several | - | KLMA_80427 | -
symport: adenine, H+ [e]=>[c] | H+ [extracellular] + adenine [extracellular] -> H+ [cytoplasm] + adenine [cytoplasm] | several | - | KLMA_20490 | -
symport: beta-alanine, H+ [e]=>[c] | H+ [extracellular] + beta-alanine [extracellular] -> H+ [cytoplasm] + beta-alanine [cytoplasm] | several | - | KLMA_50040 | -
symport: beta-alanine, H+ [e]=>[c] | H+ [extracellular] + beta-alanine [extracellular] -> H+ [cytoplasm] + beta-alanine [cytoplasm] | several | - | KLMA_30017 | -
symport: beta-alanine, H+ [e]=>[c] | H+ [extracellular] + beta-alanine [extracellular] -> H+ [cytoplasm] + beta-alanine [cytoplasm] | several | - | KLMA_60221 | -
symport: beta-alanine, H+ [e]=>[c] | H+ [extracellular] + beta-alanine [extracellular] -> H+ [cytoplasm] + beta-alanine [cytoplasm] | several | - | KLMA_50232 | -
symport: beta-alanine, H+ [e]=>[c] | H+ [extracellular] + beta-alanine [extracellular] -> H+ [cytoplasm] + beta-alanine [cytoplasm] | several | - | KLMA_30352 | -
symport: beta-alanine, H+ [e]=>[c] | H+ [extracellular] + beta-alanine [extracellular] -> H+ [cytoplasm] + beta-alanine [cytoplasm] | several | - | KLMA_50507 | -
symport: beta-alanine, H+ [e]=>[c] | H+ [extracellular] + beta-alanine [extracellular] -> H+ [cytoplasm] + beta-alanine [cytoplasm] | several | - | KLMA_10532 | -
symport: beta-alanine, H+ [e]=>[c] | H+ [extracellular] + beta-alanine [extracellular] -> H+ [cytoplasm] + beta-alanine [cytoplasm] | several | - | KLMA_70214 | -
symport: beta-alanine, H+ [e]=>[c] | H+ [extracellular] + beta-alanine [extracellular] -> H+ [cytoplasm] + beta-alanine [cytoplasm] | several | - | KLMA_40123 | -
symport: beta-alanine, H+ [e]=>[c] | H+ [extracellular] + beta-alanine [extracellular] -> H+ [cytoplasm] + beta-alanine [cytoplasm] | several | - | KLMA_10106 | -
symport: beta-alanine, H+ [e]=>[c] | H+ [extracellular] + beta-alanine [extracellular] -> H+ [cytoplasm] + beta-alanine [cytoplasm] | several | - | KLMA_60074 | -
symport: beta-alanine, H+ [e]=>[c] | H+ [extracellular] + beta-alanine [extracellular] -> H+ [cytoplasm] + beta-alanine [cytoplasm] | several | - | KLMA_10394 | -
symport: beta-alanine, H+ [e]=>[c] | H+ [extracellular] + beta-alanine [extracellular] -> H+ [cytoplasm] + beta-alanine [cytoplasm] | several | - | KLMA_10071 | -
symport: beta-alanine, H+ [e]=>[c] | H+ [extracellular] + beta-alanine [extracellular] -> H+ [cytoplasm] + beta-alanine [cytoplasm] | several | - | KLMA_80054 | -
symport: beta-alanine, H+ [e]=>[c] | H+ [extracellular] + beta-alanine [extracellular] -> H+ [cytoplasm] + beta-alanine [cytoplasm] | several | - | KLMA_10107 | -
symport: biotin H+ [e]=>[c] | H+ [extracellular] + biotin [extracellular] -> H+ [cytoplasm] + biotin [cytoplasm] | several | - | KLMA_50278 | -
symport: choline, H+ [e]=>[c] | H+ [extracellular] + choline [extracellular] -> H+ [cytoplasm] + choline [cytoplasm] | several | - | KLMA_50040 | -
symport: choline, H+ [e]=>[c] | H+ [extracellular] + choline [extracellular] -> H+ [cytoplasm] + choline [cytoplasm] | several | - | KLMA_20833 | -
symport: choline, H+ [e]=>[c] | H+ [extracellular] + choline [extracellular] -> H+ [cytoplasm] + choline [cytoplasm] | several | - | KLMA_50637 | -
symport: choline, H+ [e]=>[c] | H+ [extracellular] + choline [extracellular] -> H+ [cytoplasm] + choline [cytoplasm] | several | - | KLMA_10106 | -
symport: choline, H+ [e]=>[c] | H+ [extracellular] + choline [extracellular] -> H+ [cytoplasm] + choline [cytoplasm] | several | - | KLMA_60074 | -
symport: choline, H+ [e]=>[c] | H+ [extracellular] + choline [extracellular] -> H+ [cytoplasm] + choline [cytoplasm] | several | - | KLMA_10394 | -
symport: choline, H+ [e]=>[c] | H+ [extracellular] + choline [extracellular] -> H+ [cytoplasm] + choline [cytoplasm] | several | - | KLMA_10071 | -
symport: choline, H+ [e]=>[c] | H+ [extracellular] + choline [extracellular] -> H+ [cytoplasm] + choline [cytoplasm] | several | - | KLMA_80054 | -
symport: choline, H+ [e]=>[c] | H+ [extracellular] + choline [extracellular] -> H+ [cytoplasm] + choline [cytoplasm] | several | - | KLMA_30509 | -
symport: choline, H+ [e]=>[c] | H+ [extracellular] + choline [extracellular] -> H+ [cytoplasm] + choline [cytoplasm] | several | - | KLMA_10107 | -
symport: choline, H+ [e]=>[c] | H+ [extracellular] + choline [extracellular] -> H+ [cytoplasm] + choline [cytoplasm] | several | - | KLMA_30073 | -
symport: choline, H+ [e]=>[c] | H+ [extracellular] + choline [extracellular] -> H+ [cytoplasm] + choline [cytoplasm] | several | - | KLMA_70214 | -
symport: choline, H+ [e]=>[c] | H+ [extracellular] + choline [extracellular] -> H+ [cytoplasm] + choline [cytoplasm] | several | - | KLMA_30017 | -
symport: choline, H+ [e]=>[c] | H+ [extracellular] + choline [extracellular] -> H+ [cytoplasm] + choline [cytoplasm] | several | - | KLMA_60221 | -
symport: choline, H+ [e]=>[c] | H+ [extracellular] + choline [extracellular] -> H+ [cytoplasm] + choline [cytoplasm] | several | - | KLMA_50232 | -
symport: choline, H+ [e]=>[c] | H+ [extracellular] + choline [extracellular] -> H+ [cytoplasm] + choline [cytoplasm] | several | - | KLMA_30352 | -
symport: choline, H+ [e]=>[c] | H+ [extracellular] + choline [extracellular] -> H+ [cytoplasm] + choline [cytoplasm] | several | - | KLMA_50507 | -
symport: choline, H+ [e]=>[c] | H+ [extracellular] + choline [extracellular] -> H+ [cytoplasm] + choline [cytoplasm] | several | - | KLMA_10532 | -
symport: choline, H+ [e]=>[c] | H+ [extracellular] + choline [extracellular] -> H+ [cytoplasm] + choline [cytoplasm] | several | - | KLMA_10386 | -
symport: choline, H+ [e]=>[c] | H+ [extracellular] + choline [extracellular] -> H+ [cytoplasm] + choline [cytoplasm] | several | - | KLMA_70384 | -
symport: choline, H+ [e]=>[c] | H+ [extracellular] + choline [extracellular] -> H+ [cytoplasm] + choline [cytoplasm] | several | - | KLMA_80006 | -
symport: choline, H+ [e]=>[c] | H+ [extracellular] + choline [extracellular] -> H+ [cytoplasm] + choline [cytoplasm] | several | - | KLMA_80007 | -
symport: choline, H+ [e]=>[c] | H+ [extracellular] + choline [extracellular] -> H+ [cytoplasm] + choline [cytoplasm] | several | - | KLMA_10102 | -
symport: choline, H+ [e]=>[c] | H+ [extracellular] + choline [extracellular] -> H+ [cytoplasm] + choline [cytoplasm] | several | - | KLMA_70424 | -
symport: choline, H+ [e]=>[c] | H+ [extracellular] + choline [extracellular] -> H+ [cytoplasm] + choline [cytoplasm] | several | - | KLMA_80233 | -
symport: choline, H+ [e]=>[c] | H+ [extracellular] + choline [extracellular] -> H+ [cytoplasm] + choline [cytoplasm] | several | - | KLMA_70152 | -
symport: choline, H+ [e]=>[c] | H+ [extracellular] + choline [extracellular] -> H+ [cytoplasm] + choline [cytoplasm] | several | - | KLMA_80122 | -
symport: choline, H+ [e]=>[c] | H+ [extracellular] + choline [extracellular] -> H+ [cytoplasm] + choline [cytoplasm] | several | - | KLMA_40123 | -
symport: choline, H+ [e]=>[c] | H+ [extracellular] + choline [extracellular] -> H+ [cytoplasm] + choline [cytoplasm] | several | - | KLMA_10005 | -
symport: cytosine, H+ [e]=>[c] | H+ [extracellular] + cytosine [extracellular] -> H+ [cytoplasm] + cytosine [cytoplasm] | several | - | KLMA_10836 | -
symport: cytosine, H+ [e]=>[c] | H+ [extracellular] + cytosine [extracellular] -> H+ [cytoplasm] + cytosine [cytoplasm] | several | - | KLMA_70007 | -
symport: cytosine, H+ [e]=>[c] | H+ [extracellular] + cytosine [extracellular] -> H+ [cytoplasm] + cytosine [cytoplasm] | several | - | KLMA_70186 | -
symport: cytosine, H+ [e]=>[c] | H+ [extracellular] + cytosine [extracellular] -> H+ [cytoplasm] + cytosine [cytoplasm] | several | - | KLMA_70462 | -
symport: cytosine, H+ [e]=>[c] | H+ [extracellular] + cytosine [extracellular] -> H+ [cytoplasm] + cytosine [cytoplasm] | several | - | KLMA_80427 | -
symport: cytosine, H+ [e]=>[c] | H+ [extracellular] + cytosine [extracellular] -> H+ [cytoplasm] + cytosine [cytoplasm] | several | - | KLMA_20490 | -
symport: D-alanine, H+ [e]=>[c] | H+ [extracellular] + D-alanine [extracellular] -> H+ [cytoplasm] + D-alanine [cytoplasm] | several | - | KLMA_50040 | -
symport: D-alanine, H+ [e]=>[c] | H+ [extracellular] + D-alanine [extracellular] -> H+ [cytoplasm] + D-alanine [cytoplasm] | several | - | KLMA_20833 | -
symport: D-alanine, H+ [e]=>[c] | H+ [extracellular] + D-alanine [extracellular] -> H+ [cytoplasm] + D-alanine [cytoplasm] | several | - | KLMA_50637 | -
symport: D-alanine, H+ [e]=>[c] | H+ [extracellular] + D-alanine [extracellular] -> H+ [cytoplasm] + D-alanine [cytoplasm] | several | - | KLMA_10106 | -
symport: D-alanine, H+ [e]=>[c] | H+ [extracellular] + D-alanine [extracellular] -> H+ [cytoplasm] + D-alanine [cytoplasm] | several | - | KLMA_60074 | -
symport: D-alanine, H+ [e]=>[c] | H+ [extracellular] + D-alanine [extracellular] -> H+ [cytoplasm] + D-alanine [cytoplasm] | several | - | KLMA_10394 | -
symport: D-alanine, H+ [e]=>[c] | H+ [extracellular] + D-alanine [extracellular] -> H+ [cytoplasm] + D-alanine [cytoplasm] | several | - | KLMA_10071 | -
symport: D-alanine, H+ [e]=>[c] | H+ [extracellular] + D-alanine [extracellular] -> H+ [cytoplasm] + D-alanine [cytoplasm] | several | - | KLMA_80054 | -
symport: D-alanine, H+ [e]=>[c] | H+ [extracellular] + D-alanine [extracellular] -> H+ [cytoplasm] + D-alanine [cytoplasm] | several | - | KLMA_30509 | -
symport: D-alanine, H+ [e]=>[c] | H+ [extracellular] + D-alanine [extracellular] -> H+ [cytoplasm] + D-alanine [cytoplasm] | several | - | KLMA_10107 | -
symport: D-alanine, H+ [e]=>[c] | H+ [extracellular] + D-alanine [extracellular] -> H+ [cytoplasm] + D-alanine [cytoplasm] | several | - | KLMA_30073 | -
symport: D-alanine, H+ [e]=>[c] | H+ [extracellular] + D-alanine [extracellular] -> H+ [cytoplasm] + D-alanine [cytoplasm] | several | - | KLMA_70214 | -
symport: D-alanine, H+ [e]=>[c] | H+ [extracellular] + D-alanine [extracellular] -> H+ [cytoplasm] + D-alanine [cytoplasm] | several | - | KLMA_30017 | -
symport: D-alanine, H+ [e]=>[c] | H+ [extracellular] + D-alanine [extracellular] -> H+ [cytoplasm] + D-alanine [cytoplasm] | several | - | KLMA_60221 | -
symport: D-alanine, H+ [e]=>[c] | H+ [extracellular] + D-alanine [extracellular] -> H+ [cytoplasm] + D-alanine [cytoplasm] | several | - | KLMA_50232 | -
symport: D-alanine, H+ [e]=>[c] | H+ [extracellular] + D-alanine [extracellular] -> H+ [cytoplasm] + D-alanine [cytoplasm] | several | - | KLMA_30352 | -
symport: D-alanine, H+ [e]=>[c] | H+ [extracellular] + D-alanine [extracellular] -> H+ [cytoplasm] + D-alanine [cytoplasm] | several | - | KLMA_50507 | -
symport: D-alanine, H+ [e]=>[c] | H+ [extracellular] + D-alanine [extracellular] -> H+ [cytoplasm] + D-alanine [cytoplasm] | several | - | KLMA_10532 | -
symport: D-alanine, H+ [e]=>[c] | H+ [extracellular] + D-alanine [extracellular] -> H+ [cytoplasm] + D-alanine [cytoplasm] | several | - | KLMA_10386 | -
symport: D-alanine, H+ [e]=>[c] | H+ [extracellular] + D-alanine [extracellular] -> H+ [cytoplasm] + D-alanine [cytoplasm] | several | - | KLMA_70384 | -
symport: D-alanine, H+ [e]=>[c] | H+ [extracellular] + D-alanine [extracellular] -> H+ [cytoplasm] + D-alanine [cytoplasm] | several | - | KLMA_80006 | -
symport: D-alanine, H+ [e]=>[c] | H+ [extracellular] + D-alanine [extracellular] -> H+ [cytoplasm] + D-alanine [cytoplasm] | several | - | KLMA_80007 | -
symport: D-alanine, H+ [e]=>[c] | H+ [extracellular] + D-alanine [extracellular] -> H+ [cytoplasm] + D-alanine [cytoplasm] | several | - | KLMA_10102 | -
symport: D-alanine, H+ [e]=>[c] | H+ [extracellular] + D-alanine [extracellular] -> H+ [cytoplasm] + D-alanine [cytoplasm] | several | - | KLMA_70424 | -
symport: D-alanine, H+ [e]=>[c] | H+ [extracellular] + D-alanine [extracellular] -> H+ [cytoplasm] + D-alanine [cytoplasm] | several | - | KLMA_80233 | -
symport: D-alanine, H+ [e]=>[c] | H+ [extracellular] + D-alanine [extracellular] -> H+ [cytoplasm] + D-alanine [cytoplasm] | several | - | KLMA_70152 | -
symport: D-alanine, H+ [e]=>[c] | H+ [extracellular] + D-alanine [extracellular] -> H+ [cytoplasm] + D-alanine [cytoplasm] | several | - | KLMA_80122 | -
symport: D-alanine, H+ [e]=>[c] | H+ [extracellular] + D-alanine [extracellular] -> H+ [cytoplasm] + D-alanine [cytoplasm] | several | - | KLMA_40123 | -
symport: D-alanine, H+ [e]=>[c] | H+ [extracellular] + D-alanine [extracellular] -> H+ [cytoplasm] + D-alanine [cytoplasm] | several | - | KLMA_10005 | -
symport: DL-glutamate, H+ [e]=>[c] | H+ [extracellular] + DL-glutamate [extracellular] -> H+ [cytoplasm] + DL-glutamate [cytoplasm] | several | - | KLMA_50040 | -
symport: DL-glutamate, H+ [e]=>[c] | H+ [extracellular] + DL-glutamate [extracellular] -> H+ [cytoplasm] + DL-glutamate [cytoplasm] | several | - | KLMA_10071 | -
symport: DL-glutamate, H+ [e]=>[c] | H+ [extracellular] + DL-glutamate [extracellular] -> H+ [cytoplasm] + DL-glutamate [cytoplasm] | several | - | KLMA_80054 | -
symport: DL-glutamate, H+ [e]=>[c] | H+ [extracellular] + DL-glutamate [extracellular] -> H+ [cytoplasm] + DL-glutamate [cytoplasm] | several | - | KLMA_30509 | -

Subsystem: Transport